Beta-alanine metabolism in Streptococcus agalactiae MRI Z1 023
Subsystem of AGORA2 Streptococcus agalactiae MRI Z1 023, a genome-scale metabolic model of Streptococcus agalactiae MRI Z1 023, version 2.01. It holds 5 reactions and 10 genes.

- 4-Aminobutanal + H2O + NAD+ -> 4-Aminobutanoate + 2 H+ + NADH in the cytosol. Aminobutyraldehyde Dehydrogenase (EC 1.2.1.-, 1.2.1.19, 1.2.1.3), encoded by QOR44_RS05270 or SAG0141_RS113845. Rhea 19108; KEGG R02549; MetaNetX MNXR95191.
- beta-Alanyl-CoA <-> H+ + Ammonium + acryloyl-CoA(4-) in the cytosol. beta-Alanyl-CoA cmmonia-lyase, encoded by argH or SAG0141_RS116140.
- Anserine + H2O <-> 3-Methylhistidine + beta-alanine in the cytosol. beta-Alanyl-N(pai)-methyl-L-histidine hydrolase, encoded by SAG0141_RS112320.
- beta-Alanopine + H2O + NAD+ <-> beta-alanine + H+ + NADH + Pyruvate in the cytosol. N-(D-1-carboxyethyl)-beta-alanine:NAD+ oxidoreductase(beta-alanine-forming), encoded by QOR44_RS08795 or QOR44_RS06445 or SAG0141_RS119735.
- H2O + N-Acetyl-beta-alanine <-> Acetate + beta-alanine in the cytosol. N-Acetyl-beta-alanine amidohydrolase, encoded by SAG0141_RS120025 or nagA.